# Carotenoid biosynthesis - Micromonospora sp. SH-82
KEGG pathway micn00906
Organism: Micromonospora sp. SH-82 (Prokaryotes > Bacteria > Actinomycetota > Micromonospora)
Genes are placed on KEGG's reference pathway by orthology. The organism may not use every step.
Only part of this genome's gene assignments is listed here.
Class: Metabolism > Metabolism of terpenoids and polyketides

Reactions:
- 15-cis-Phytoene => all-trans-Phytofluene. 15-cis-Phytoene + Acceptor <=> all-trans-Phytofluene + Reduced acceptor (R09692, EC 1.3.99.28, 1.3.99.29, 1.3.99.31). Catalysed by phytoene desaturase: crtI (WHN02_05830).
- all-trans-Phytofluene => all-trans-zeta-Carotene. all-trans-Phytofluene + Acceptor <=> all-trans-zeta-Carotene + Reduced acceptor (R04787, EC 1.3.99.28, 1.3.99.29, 1.3.99.31). Catalysed by phytoene desaturase: crtI.
- all-trans-zeta-Carotene => all-trans-Neurosporene. all-trans-zeta-Carotene + Reduced acceptor + Oxygen <=> all-trans-Neurosporene + 2 H2O + Acceptor (R04798, EC 1.3.99.26, 1.3.99.28, 1.3.99.31). Catalysed by phytoene desaturase: crtI.
- all-trans-Neurosporene => Lycopene. all-trans-Neurosporene + Reduced acceptor + Oxygen <=> Lycopene + Acceptor + 2 H2O (R04800, EC 1.3.99.26, 1.3.99.31). Catalysed by phytoene desaturase: crtI.
